SRR9220358.asm1 (Gibbons-Lab/2021_microbiome_course_data): Methylglyoxal Metabolism
Organism: an organism or community that the file does not name
8 reactions and 18 genes.
The model file names no subsystems; reactions are grouped by the subsystem or pathway that their identifiers have in BiGG, VMH, KEGG or MetaCyc, so a group may be only a fragment of its pathway.

1. Aminoacetone:oxygen oxidoreductase(deaminating)(flavin-containing) (AACTOOR), EC 1.4.3.21, 1.4.3.4, 1.4.3.6
   Aminoacetone + H2O + O2 => Hydrogen peroxide + Methylglyoxal + Ammonium  (cytosol)

2. Aldose reductase (methylglyoxal) (ALR2), EC 1.1.1.-
   H+ + Methylglyoxal + NADPH => Acetol cytosol + NADP+  (cytosol)
   Genes: k141_36_182 or k141_36_49 or k141_62_158 or k141_68_115 or k141_69_295 or k141_70_129 or k141_79_282 or k141_79_80 or k141_82_18 or k141_94_1 or k141_94_10

3. Glyoxalase III (GLYOX3), EC 4.2.1.130
   H2O + Methylglyoxal => H+ + D-Lactate  (cytosol)
   Genes: k141_55_157

4. D-Lactaldehyde:NAD+ 1-oxidoreductase (LALDO2x), EC 1.1.1.78, 1.1.1.79
   H+ + Methylglyoxal + NADH => D-Lactaldehyde + NAD+  (cytosol)
   Genes: k141_52_93 or k141_68_115 or k141_94_10

5. Lacaldehyde reductase (R-propane-1,2-diol forming) (LCARR), EC 1.1.1.77
   H+ + D-Lactaldehyde + NADH <=> (R)-Propane-1,2-diol + NAD+  (cytosol)
   Genes: k141_68_177 or k141_94_10

6. Lactoylglutathione lyase (LGTHL), EC 4.4.1.5
   Reduced glutathione + Methylglyoxal => (R)-S-Lactoylglutathione  (cytosol)
   Genes: k141_119_80 or k141_55_157 or k141_79_112

7. Hydroxyacylglutathione hydrolase (GLYOX), EC 3.1.2.6
   H2O + (R)-S-Lactoylglutathione => Reduced glutathione + H+ + D-Lactate  (cytosol)
   Genes: k141_55_157 or k141_69_290

8. Methylglyoxal synthase (MGSA), EC 4.2.3.3
   Dihydroxyacetone phosphate => Methylglyoxal + Phosphate  (cytosol)
   Genes: k141_76_588 (can also be spontaneous)

Genes: k141_36_182, k141_36_49, k141_62_158, k141_68_115, k141_69_295, k141_70_129, k141_79_282, k141_79_80, k141_82_18, k141_94_1, k141_94_10, k141_55_157, k141_69_290, k141_52_93, k141_68_177, k141_119_80, k141_79_112, k141_76_588